AGORA2 Staphylococcus epidermidis NIH051668: Urea cycle
Organism: Staphylococcus epidermidis NIH051668
9 reactions and 12 genes.

reaction | equation | compartment | EC | gene rule | PMID
N-acetylglutamate synthase | Acetyl-CoA + L-glutamate → N-acetyl-L-glutamate(2-) + CoA + H+ | cytosol | 2.3.1.1 | 1155131.3.945_19_1.peg or 1155131.3.945_19_1.peg | -
Acetylornithine deacetylase, reversible | N(2)-acetyl-L-ornithine + H2O ⇌ Acetate + Ornithine | cytosol | 3.5.1.14, 3.5.1.16 | 1155131.3.943_8.peg | -
Glycine Amidinotransferase, Cytosolic | L-arginine + Glycine ⇌ guanidinoacetic acid + Ornithine | cytosol | 2.1.4.1 | HMPREF1386_RS06960 or WP_002484454.1 | -
ornithine carbamoyltransferase | Carbamoyl phosphate + Ornithine ⇌ L-citrulline + H+ + phosphate | cytosol | 2.1.3.3 | 1155131.3.1720_21.peg or 1155131.3.1818_21.peg | -
L Citrulline N5 carbamoyldihydrolase | L-citrulline + H2O + 2 H+ → CO2 + Ammonium + Ornithine | cytosol | - | HMPREF1386_RS12325 or WP_001830433.1 or HMPREF1386_RS01870 | -
Ornithine Decarboxylase | H+ + Ornithine → CO2 + Putrescine | cytosol | 4.1.1.17 | WP_002484813.1 or HMPREF1386_RS08690 | -
Spermidine Synthase | S-Adenosylmethioninamine + Putrescine → 5-Methylthioadenosine + H+ + Spermidine | cytosol | 2.5.1.16 | - | -
N-acetyl-g-glutamyl-phosphate reductase | 2-acetamido-5-oxopentanoate + NADP+ + phosphate ⇌ N-acetyl-L-gamma-glutamyl phosphate(3-) + H+ + NADPH | cytosol | 1.2.1.38 | 1155131.3.944.peg | -
L-Glutamate 5-Semialdehyde Dehydratase (Spontaneous) | L-Glutamate 5-semialdehyde → 1-Pyrroline-5-carboxylate + H2O + H+ | cytosol | - | - | -